Pathway: Biosynthesis of cofactors - Capilliphycus salinus
KEGG pathway csau01240
Organism: Capilliphycus salinus (Prokaryotes > Bacteria > Cyanobacteriota > Capilliphycus)
Projected from a reference pathway through KEGG orthologs, so not all of it need apply to this organism.
Only part of this genome's gene assignments is listed here.
Class: Pathway map

Biotin biosynthesis, BioU pathway, pimeloyl-ACP/CoA => biotin (module M00950, complete in this genome):
1. Pimeloyl-[acyl-carrier protein] => 8-Amino-7-oxononanoate. Pimeloyl-[acyl-carrier protein] + L-Alanine <=> 8-Amino-7-oxononanoate + Acyl-carrier protein + CO2 (R10124, EC 2.3.1.47). Catalysed by 8-amino-7-oxononanoate synthase: bioF (ACL6C3_26360).
2. New starting compound: Pimeloyl-CoA => 8-Amino-7-oxononanoate. Pimeloyl-CoA + L-Alanine <=> 8-Amino-7-oxononanoate + CoA + CO2 (R03210, EC 2.3.1.47). Catalysed by 8-amino-7-oxononanoate synthase: bioF.
3. 8-Amino-7-oxononanoate => 8-Amino-7-(carboxyamino)nonanoate. 8-Amino-7-oxononanoate + Protein lysine + CO2 <=> 8-Amino-7-(carboxyamino)nonanoate + [Protein]-(S)-2-amino-6-oxohexanoate (R12935, EC 2.6.1.121). Catalysed by 8-amino-7-oxononanoate carboxylating dehydrogenase: bioU (ACL6C3_30635).
4. 8-Amino-7-(carboxyamino)nonanoate => Dethiobiotin. 8-Amino-7-(carboxyamino)nonanoate + ATP <=> Dethiobiotin + ADP + Orthophosphate (R12934, EC 6.3.3.3). Catalysed by dethiobiotin synthetase: bioD (ACL6C3_21620).
5. Dethiobiotin => Biotin. Dethiobiotin + Sulfur donor + 2 S-Adenosyl-L-methionine + 2 e- + 2 H+ <=> Biotin + 2 L-Methionine + 2 5'-Deoxyadenosine (R01078, EC 2.8.1.6). Catalysed by biotin synthase: bioB (ACL6C3_05145).

Lipoic acid biosynthesis, plants and bacteria, octanoyl-ACP => dihydrolipoyl-E2/H (module M00881, complete in this genome):
1. Octanoyl-[acp] => [Lipoyl-carrier protein E2]-N6-octanoyl-L-lysine. Octanoyl-[acp] + Lipoyl-carrier protein E2 <=> [Lipoyl-carrier protein E2]-N6-octanoyl-L-lysine + Acyl-carrier protein (R12427, EC 2.3.1.181). Catalysed by lipoyl(octanoyl) transferase: lipB (ACL6C3_27550).
2. [Lipoyl-carrier protein E2]-N6-octanoyl-L-lysine => Enzyme N6-(dihydrolipoyl)lysine. [Lipoyl-carrier protein E2]-N6-octanoyl-L-lysine + [Fe-S] cluster scaffold protein carrying a [4Fe-4S]2+ cluster + 2 S-Adenosyl-L-methionine + 2 Reduced [2Fe-2S] ferredoxin + 8 H+ <=> Enzyme N6-(dihydrolipoyl)lysine + [Fe-S] cluster scaffold protein + 2 Hydrogen sulfide + 4 Fe2+ + 2 L-Methionine + 2 5'-Deoxyadenosine + 2 Oxidized [2Fe-2S] ferredoxin (R12423, EC 2.8.1.8). Catalysed by lipoyl synthase: lipA (ACL6C3_09065), lipA (ACL6C3_22625).
3. From the substrate of step 1: Octanoyl-[acp] => [Glycine cleavage system H]-N6-octanoyl-L-lysine. Octanoyl-[acp] + Glycine cleavage system H <=> [Glycine cleavage system H]-N6-octanoyl-L-lysine + Acyl-carrier protein (R12428, EC 2.3.1.181). Catalysed by lipoyl(octanoyl) transferase: lipB.
4. [Glycine cleavage system H]-N6-octanoyl-L-lysine => Dihydrolipoylprotein. [Glycine cleavage system H]-N6-octanoyl-L-lysine + [Fe-S] cluster scaffold protein carrying a [4Fe-4S]2+ cluster + 2 S-Adenosyl-L-methionine + 2 Reduced [2Fe-2S] ferredoxin + 8 H+ <=> Dihydrolipoylprotein + [Fe-S] cluster scaffold protein + 2 Hydrogen sulfide + 4 Fe2+ + 2 L-Methionine + 2 5'-Deoxyadenosine + 2 Oxidized [2Fe-2S] ferredoxin (R12424, EC 2.8.1.8). Catalysed by lipoyl synthase: lipA.

Pantothenate biosynthesis, valine/L-aspartate => pantothenate (module M00119, complete in this genome):
1. L-Valine <=> 3-Methyl-2-oxobutanoic acid. Reaction R01214.
2. 3-Methyl-2-oxobutanoic acid => 2-Dehydropantoate. 5,10-Methylenetetrahydrofolate + 3-Methyl-2-oxobutanoic acid + H2O <=> Tetrahydrofolate + 2-Dehydropantoate (R01226, EC 2.1.2.11). Catalysed by 3-methyl-2-oxobutanoate hydroxymethyltransferase: panB (ACL6C3_23955).
3. 2-Dehydropantoate => (R)-Pantoate. Reaction R02472.
4. New starting compound: L-Aspartate => beta-Alanine. L-Aspartate <=> beta-Alanine + CO2 (R00489, EC 4.1.1.11). Catalysed by aspartate 1-decarboxylase: panD (ACL6C3_13295).
5. (R)-Pantoate + beta-Alanine => Pantothenate. ATP + (R)-Pantoate + beta-Alanine <=> AMP + Diphosphate + Pantothenate (R02473, EC 6.3.2.1). Catalysed by pantoate ligase / CMP/dCMP kinase: ACL6C3_29555.

Adenine ribonucleotide biosynthesis, IMP => ADP,ATP (module M00049, complete in this genome):
1. IMP => N6-(1,2-Dicarboxyethyl)-AMP. Reaction R01135.
2. N6-(1,2-Dicarboxyethyl)-AMP => AMP. N6-(1,2-Dicarboxyethyl)-AMP <=> Fumarate + AMP (R01083, EC 4.3.2.2). Catalysed by adenylosuccinate lyase: purB (ACL6C3_06325).
3. AMP => ADP. Reaction R00127 or R00333.
4. ADP => ATP. ATP + NDP <=> ADP + Nucleoside triphosphate (R00331, EC 2.7.4.6). Catalysed by nucleoside-diphosphate kinase: ndk (ACL6C3_05475).

Cobalamin biosynthesis, cobyrinate a,c-diamide => cobalamin (module M00122, partly present):
1. Cob(II)yrinate a,c diamide => Adenosyl cobyrinate a,c diamide. 2 ATP + 2 Cob(II)yrinate a,c diamide + [Reduced NADPH---hemoprotein reductase] <=> 2 Triphosphate + 2 Adenosyl cobyrinate a,c diamide + [Oxidized NADPH---hemoprotein reductase] (R12184, EC 2.5.1.17). Catalysed by cob(I)alamin adenosyltransferase: cobO (ACL6C3_22380).
2. Adenosyl cobyrinate a,c diamide => Adenosyl cobyrinate hexaamide. Adenosyl cobyrinate a,c diamide + 4 L-Glutamine + 4 ATP + 4 H2O <=> Adenosyl cobyrinate hexaamide + 4 L-Glutamate + 4 Orthophosphate + 4 ADP (R05225, EC 6.3.5.10). Catalysed by adenosylcobyric acid synthase: cobQ (ACL6C3_30865).
3. Adenosyl cobyrinate hexaamide => Adenosyl cobinamide. ATP + Adenosyl cobyrinate hexaamide + (R)-1-Aminopropan-2-ol <=> ADP + Orthophosphate + Adenosyl cobinamide (R07302, EC 6.3.1.10). Catalysed by adenosylcobinamide-phosphate synthase: cbiB (ACL6C3_21790).
4. Adenosyl cobinamide => Adenosyl cobinamide phosphate. Adenosyl cobinamide + ATP <=> Adenosyl cobinamide phosphate + ADP (R05221, EC 2.7.1.156). Catalysed by adenosylcobinamide kinase / adenosylcobinamide-phosphate guanylyltransferase: cobU (ACL6C3_02390). Alternatively: Adenosyl cobinamide + GTP <=> Adenosyl cobinamide phosphate + GDP (R06558, EC 2.7.1.156). Catalysed by adenosylcobinamide kinase / adenosylcobinamide-phosphate guanylyltransferase: cobU.
Alternative to steps 3-4: Adenosyl cobyrinate hexaamide => Adenosyl cobinamide phosphate. Adenosyl cobyrinate hexaamide + D-1-Aminopropan-2-ol O-phosphate + ATP <=> Adenosyl cobinamide phosphate + ADP + Orthophosphate (R06529, EC 6.3.1.10). Catalysed by adenosylcobinamide-phosphate synthase: cbiB.
5. Adenosyl cobinamide phosphate => Adenosine-GDP-cobinamide. Adenosyl cobinamide phosphate + GTP <=> Adenosine-GDP-cobinamide + Diphosphate (R05222, EC 2.7.7.62). Catalysed by adenosylcobinamide kinase / adenosylcobinamide-phosphate guanylyltransferase: cobU.
6. New starting compound: Dimethylbenzimidazole => N1-(5-Phospho-alpha-D-ribosyl)-5,6-dimethylbenzimidazole. Reaction R04148.
7. N1-(5-Phospho-alpha-D-ribosyl)-5,6-dimethylbenzimidazole => alpha-Ribazole. Reaction R04594.
8. Adenosine-GDP-cobinamide + alpha-Ribazole => Cobamide coenzyme. Cobamide coenzyme + GMP <=> Adenosine-GDP-cobinamide + alpha-Ribazole (R05223, EC 2.7.8.26). Catalysed by adenosylcobinamide-GDP ribazoletransferase: cobS (ACL6C3_06280).

Heme biosynthesis, plants and bacteria, glutamate => heme (module M00121, partly present):
1. L-Glutamate => L-Glutamyl-tRNA(Glu). tRNA(Glu) + L-Glutamate + ATP <=> L-Glutamyl-tRNA(Glu) + Diphosphate + AMP (R05578, EC 6.1.1.17). Catalysed by glutamyl-tRNA synthetase: gltX (ACL6C3_01375).
2. L-Glutamyl-tRNA(Glu) => (S)-4-Amino-5-oxopentanoate. Reaction R04109.
3. (S)-4-Amino-5-oxopentanoate => 5-Aminolevulinate. Reaction R02272.
4. 5-Aminolevulinate => Porphobilinogen. 2 5-Aminolevulinate <=> Porphobilinogen + 2 H2O (R00036, EC 4.2.1.24). Catalysed by porphobilinogen synthase: hemB (ACL6C3_04995).
5. Porphobilinogen => Hydroxymethylbilane. 4 Porphobilinogen + H2O <=> Hydroxymethylbilane + 4 Ammonia (R00084, EC 2.5.1.61). Catalysed by hydroxymethylbilane synthase: hemC (ACL6C3_31110).
6. Hydroxymethylbilane => Uroporphyrinogen III. Hydroxymethylbilane <=> Uroporphyrinogen III + H2O (R03165, EC 4.2.1.75). Catalysed by uroporphyrinogen III methyltransferase / synthase: cobA (ACL6C3_03090).
7. Uroporphyrinogen III => Coproporphyrinogen III. Uroporphyrinogen III <=> Coproporphyrinogen III + 4 CO2 (R03197, EC 4.1.1.37). Catalysed by uroporphyrinogen decarboxylase: hemE (ACL6C3_27975).
8. Coproporphyrinogen III => Protoporphyrinogen IX. Coproporphyrinogen III + Oxygen <=> Protoporphyrinogen IX + 2 CO2 + 2 H2O (R03220, EC 1.3.3.3). Catalysed by coproporphyrinogen III oxidase: hemF (ACL6C3_12255).
9. Protoporphyrinogen IX => Protoporphyrin. Protoporphyrinogen IX + 3 Oxygen <=> Protoporphyrin + 3 Hydrogen peroxide (R03222, EC 1.3.3.4). Catalysed by protoporphyrinogen/coproporphyrinogen III oxidase: hemG (ACL6C3_02275).
10. Protoporphyrin => Heme. Reaction R00310.

Riboflavin biosynthesis, plants and bacteria, GTP => riboflavin/FMN/FAD (module M00125, partly present):
1. GTP => 2,5-Diamino-6-(5-phospho-D-ribosylamino)pyrimidin-4(3H)-one. GTP + 4 H2O <=> Formate + 2,5-Diamino-6-(5-phospho-D-ribosylamino)pyrimidin-4(3H)-one + 2 Orthophosphate (R00425, EC 3.5.4.25). Catalysed by 3,4-dihydroxy 2-butanone 4-phosphate synthase / GTP cyclohydrolase II: ribBA (ACL6C3_22320).
2. 2,5-Diamino-6-(5-phospho-D-ribosylamino)pyrimidin-4(3H)-one => 5-Amino-6-(5'-phosphoribosylamino)uracil. 2,5-Diamino-6-(5-phospho-D-ribosylamino)pyrimidin-4(3H)-one + H2O <=> 5-Amino-6-(5'-phosphoribosylamino)uracil + Ammonia (R03459, EC 3.5.4.26). Catalysed by diaminohydroxyphosphoribosylaminopyrimidine deaminase / 5-amino-6-(5-phosphoribosylamino)uracil reductase: ribD (ACL6C3_30610).
3. 5-Amino-6-(5'-phosphoribosylamino)uracil => 5-Amino-6-(5'-phospho-D-ribitylamino)uracil. 5-Amino-6-(5'-phospho-D-ribitylamino)uracil + NADP+ <=> 5-Amino-6-(5'-phosphoribosylamino)uracil + NADPH + H+ (R03458, EC 1.1.1.193). Catalysed by diaminohydroxyphosphoribosylaminopyrimidine deaminase / 5-amino-6-(5-phosphoribosylamino)uracil reductase: ribD.
4. 5-Amino-6-(5'-phospho-D-ribitylamino)uracil => 5-Amino-6-(1-D-ribitylamino)uracil. Reaction R07280.
5. New starting compound: D-Ribulose 5-phosphate => L-3,4-Dihydroxybutan-2-one 4-phosphate. D-Ribulose 5-phosphate <=> L-3,4-Dihydroxybutan-2-one 4-phosphate + Formate (R07281, EC 4.1.99.12). Catalysed by 3,4-dihydroxy 2-butanone 4-phosphate synthase / GTP cyclohydrolase II: ribBA.
6. 5-Amino-6-(1-D-ribitylamino)uracil + L-3,4-Dihydroxybutan-2-one 4-phosphate => 6,7-Dimethyl-8-(D-ribityl)lumazine. 5-Amino-6-(1-D-ribitylamino)uracil + L-3,4-Dihydroxybutan-2-one 4-phosphate <=> 6,7-Dimethyl-8-(D-ribityl)lumazine + 2 H2O + Orthophosphate (R04457, EC 2.5.1.78). Catalysed by 6,7-dimethyl-8-ribityllumazine synthase: ribH (ACL6C3_24200).
7. 6,7-Dimethyl-8-(D-ribityl)lumazine => Riboflavin. 2 6,7-Dimethyl-8-(D-ribityl)lumazine <=> Riboflavin + 5-Amino-6-(1-D-ribitylamino)uracil (R00066, EC 2.5.1.9). Catalysed by riboflavin synthase: ribE (ACL6C3_26190).
8. Riboflavin => FMN. Reaction R00549.
9. FMN => FAD. Reaction R00161.

Pimeloyl-ACP biosynthesis, BioC-BioH pathway, malonyl-ACP => pimeloyl-ACP (module M00572, partly present):
1. Malonyl-[acyl-carrier protein] => Malonyl-[acp] methyl ester. Reaction R09543.
2. Malonyl-[acp] methyl ester => 3-Ketoglutaryl-[acp] methyl ester. Reaction R10115.
3. 3-Ketoglutaryl-[acp] methyl ester => 3-Hydroxyglutaryl-[acp] methyl ester. 3-Ketoglutaryl-[acp] methyl ester + NADPH + H+ <=> 3-Hydroxyglutaryl-[acp] methyl ester + NADP+ (R10116, EC 1.1.1.100). Catalysed by 3-oxoacyl-[acyl-carrier protein] reductase: fabG (ACL6C3_17395).
4. 3-Hydroxyglutaryl-[acp] methyl ester => Enoylglutaryl-[acp] methyl ester. 3-Hydroxyglutaryl-[acp] methyl ester <=> Enoylglutaryl-[acp] methyl ester + H2O (R10117, EC 4.2.1.59). Catalysed by 3-hydroxyacyl-[acyl-carrier-protein] dehydratase: fabZ (ACL6C3_04100).
5. Enoylglutaryl-[acp] methyl ester => Glutaryl-[acp] methyl ester. Enoylglutaryl-[acp] methyl ester + NADPH + H+ <=> Glutaryl-[acp] methyl ester + NADP+ (R10118, EC 1.3.1.10). Catalysed by enoyl-[acyl-carrier protein] reductase I: fabI (ACL6C3_06225).
6. Glutaryl-[acp] methyl ester => 3-Ketopimeloyl-[acp] methyl ester. Reaction R10119.
7. 3-Ketopimeloyl-[acp] methyl ester => 3-Hydroxypimeloyl-[acp] methyl ester. 3-Ketopimeloyl-[acp] methyl ester + NADPH + H+ <=> 3-Hydroxypimeloyl-[acp] methyl ester + NADP+ (R10120, EC 1.1.1.100). Catalysed by 3-oxoacyl-[acyl-carrier protein] reductase: fabG.
8. 3-Hydroxypimeloyl-[acp] methyl ester => Enoylpimeloyl-[acp] methyl ester. 3-Hydroxypimeloyl-[acp] methyl ester <=> Enoylpimeloyl-[acp] methyl ester + H2O (R10121, EC 4.2.1.59). Catalysed by 3-hydroxyacyl-[acyl-carrier-protein] dehydratase: fabZ.
9. Enoylpimeloyl-[acp] methyl ester => Pimeloyl-[acyl-carrier protein] methyl ester. Enoylpimeloyl-[acp] methyl ester + NADPH + H+ <=> Pimeloyl-[acyl-carrier protein] methyl ester + NADP+ (R10122, EC 1.3.1.10). Catalysed by enoyl-[acyl-carrier protein] reductase I: fabI.
10. Pimeloyl-[acyl-carrier protein] methyl ester => Pimeloyl-[acyl-carrier protein]. Reaction R09725.

Pyrimidine ribonucleotide biosynthesis, UMP => UDP/UTP,CDP/CTP (module M00052, partly present):
1. UMP <=> UDP. ATP + UMP <=> ADP + UDP (R00158, EC 2.7.4.22). Catalysed by uridylate kinase: pyrH (ACL6C3_11120).
2. UDP <=> UTP. ATP + UDP <=> ADP + UTP (R00156, EC 2.7.4.6). Catalysed by nucleoside-diphosphate kinase: ndk.
3. UTP => CTP. Reaction R00571 or R00573.
4. CTP <=> CDP. ATP + CDP <=> ADP + CTP (R00570, EC 2.7.4.6). Catalysed by nucleoside-diphosphate kinase: ndk.

C1-unit interconversion, prokaryotes (module M00140, partly present):
1. Tetrahydrofolate => 5,10-Methylenetetrahydrofolate. 5,10-Methylenetetrahydrofolate + Glycine + H2O <=> Tetrahydrofolate + L-Serine (R00945, EC 2.1.2.1). Catalysed by glycine hydroxymethyltransferase: glyA (ACL6C3_09630).
2. 5,10-Methylenetetrahydrofolate <=> 5,10-Methenyltetrahydrofolate. 5,10-Methylenetetrahydrofolate + NADP+ <=> 5,10-Methenyltetrahydrofolate + NADPH (R01220, EC 1.5.1.5). Catalysed by methylenetetrahydrofolate dehydrogenase (NADP+) / methenyltetrahydrofolate cyclohydrolase: folD (ACL6C3_30915).
3. 5,10-Methenyltetrahydrofolate <=> 10-Formyltetrahydrofolate. 5,10-Methenyltetrahydrofolate + H2O <=> 10-Formyltetrahydrofolate + H+ (R01655, EC 3.5.4.9). Catalysed by methylenetetrahydrofolate dehydrogenase (NADP+) / methenyltetrahydrofolate cyclohydrolase: folD.
4. 10-Formyltetrahydrofolate => Tetrahydrofolate. Reaction R00943.

NAD biosynthesis, aspartate => quinolinate => NAD (module M00115, partly present):
1. L-Aspartate => Iminoaspartate. L-Aspartate + Oxygen <=> Iminoaspartate + Hydrogen peroxide (R00481, EC 1.4.3.16). Catalysed by L-aspartate oxidase: nadB (ACL6C3_16380).
2. Iminoaspartate => Quinolinate. Quinolinate + 2 H2O + Orthophosphate <=> Iminoaspartate + Glycerone phosphate (R04292, EC 2.5.1.72). Catalysed by quinolinate synthase: nadA (ACL6C3_19705).
3. Quinolinate => Nicotinate D-ribonucleotide. Nicotinate D-ribonucleotide + Diphosphate + CO2 <=> Quinolinate + 5-Phospho-alpha-D-ribose 1-diphosphate (R03348, EC 2.4.2.19). Catalysed by nicotinate-nucleotide pyrophosphorylase (carboxylating): nadC (ACL6C3_23450).
4. Nicotinate D-ribonucleotide => Deamino-NAD+. Reaction R03005.
5. Deamino-NAD+ => NAD+. Reaction R00189 or R00257.

Molybdenum cofactor biosynthesis, GTP => molybdenum cofactor (module M00880, partly present):
1. GTP => (8S)-3',8-Cyclo-7,8-dihydroguanosine 5'-triphosphate. GTP + S-Adenosyl-L-methionine + Reduced acceptor <=> (8S)-3',8-Cyclo-7,8-dihydroguanosine 5'-triphosphate + 5'-Deoxyadenosine + L-Methionine + Acceptor (R09394, EC 4.1.99.22). Catalysed by GTP 3',8-cyclase: moaA (ACL6C3_22875).
2. (8S)-3',8-Cyclo-7,8-dihydroguanosine 5'-triphosphate => Precursor Z. (8S)-3',8-Cyclo-7,8-dihydroguanosine 5'-triphosphate + H2O <=> Precursor Z + Diphosphate (R11372, EC 4.6.1.17). Catalysed by cyclic pyranopterin monophosphate synthase: moaC (ACL6C3_02950).
3. Precursor Z => Molybdopterin. Precursor Z + 2 Thiocarboxy-[sulfur-carrier protein] <=> Molybdopterin + 2 Sulfur-carrier protein (R09395, EC 2.8.1.12). Catalysed by molybdopterin synthase catalytic subunit: ACL6C3_29545.
4. Molybdopterin => Adenylated molybdopterin. Reaction R09726.
5. Adenylated molybdopterin => Molybdoenzyme molybdenum cofactor. Reaction R09735.

Thiamine biosynthesis, archaea, AIR (+ NAD+) => TMP/TPP (module M00896, partly present):
1. Glycine + NAD+ => ADP-5-ethyl-4-methylthiazole-2-carboxylate. Reaction R12026.
2. ADP-5-ethyl-4-methylthiazole-2-carboxylate => 2-(2-Carboxy-4-methylthiazol-5-yl)ethyl phosphate. Reaction R10711.
3. New starting compound: Aminoimidazole ribotide => 4-Amino-2-methyl-5-(phosphooxymethyl)pyrimidine. Aminoimidazole ribotide + S-Adenosyl-L-methionine <=> 4-Amino-2-methyl-5-(phosphooxymethyl)pyrimidine + 5'-Deoxyadenosine + L-Methionine + Formate + CO (R03472, EC 4.1.99.17). Catalysed by phosphomethylpyrimidine synthase: thiC (ACL6C3_11225).
4. 4-Amino-2-methyl-5-(phosphooxymethyl)pyrimidine => 4-Amino-5-hydroxymethyl-2-methylpyrimidine diphosphate. ATP + 4-Amino-2-methyl-5-(phosphooxymethyl)pyrimidine <=> ADP + 4-Amino-5-hydroxymethyl-2-methylpyrimidine diphosphate (R04509, EC 2.7.4.7). Catalysed by hydroxymethylpyrimidine/phosphomethylpyrimidine kinase: thiD (ACL6C3_28235).
5. 4-Amino-5-hydroxymethyl-2-methylpyrimidine diphosphate + 2-(2-Carboxy-4-methylthiazol-5-yl)ethyl phosphate => Thiamin monophosphate. Reaction R10712.
6. Thiamin monophosphate => Thiamin diphosphate. ATP + Thiamin monophosphate <=> ADP + Thiamin diphosphate (R00617, EC 2.7.4.16). Catalysed by thiamine-monophosphate kinase: thiL (ACL6C3_29925).

Further reactions:
Uroporphyrinogen III => Precorrin 2. 2 S-Adenosyl-L-methionine + Uroporphyrinogen III <=> 2 S-Adenosyl-L-homocysteine + Precorrin 2 (R03194, EC 2.1.1.107). Catalysed by uroporphyrin-III C-methyltransferase: cobA (ACL6C3_24255); uroporphyrinogen III methyltransferase / synthase: cobA.
Cobalt-factor III => Cobalt-precorrin 4. S-Adenosyl-L-methionine + Cobalt-factor III + Reduced acceptor <=> S-Adenosyl-L-homocysteine + Cobalt-precorrin 4 + Acceptor (R11580, EC 2.1.1.272). Catalysed by cobalt-precorrin 5A hydrolase / cobalt-factor III methyltransferase / precorrin-3B C17-methyltransferase: cobJ (ACL6C3_03125).
Cobalt-precorrin 4 => Cobalt-precorrin 5A. Cobalt-precorrin 4 + S-Adenosyl-L-methionine <=> Cobalt-precorrin 5A + S-Adenosyl-L-homocysteine (R05810, EC 2.1.1.271). Catalysed by precorrin-4/cobalt-precorrin-4 C11-methyltransferase: cobM (ACL6C3_28645).
Cobalt-precorrin 5A => Cobalt-precorrin 5B. Cobalt-precorrin 5A + H2O <=> Cobalt-precorrin 5B + Acetaldehyde (R07772, EC 3.7.1.12). Catalysed by cobalt-precorrin 5A hydrolase / cobalt-factor III methyltransferase / precorrin-3B C17-methyltransferase: cobJ.
Cobalt-precorrin 5B => Cobalt-precorrin 6. Cobalt-precorrin 5B + S-Adenosyl-L-methionine <=> Cobalt-precorrin 6 + S-Adenosyl-L-homocysteine (R07773, EC 2.1.1.195). Catalysed by cobalt-precorrin-5B (C1)-methyltransferase: cbiD (ACL6C3_27410).
Cobalt-dihydro-precorrin 6 => Cobalt-precorrin 7. Cobalt-dihydro-precorrin 6 + S-Adenosyl-L-methionine <=> Cobalt-precorrin 7 + S-Adenosyl-L-homocysteine + CO2 (R07774, EC 2.1.1.196). Catalysed by precorrin-6B C5,15-methyltransferase / cobalt-precorrin-6B C5,C15-methyltransferase: cbiE (ACL6C3_21035).
Cobalt-precorrin 7 => Cobalt-precorrin 8. Cobalt-precorrin 7 + S-Adenosyl-L-methionine <=> Cobalt-precorrin 8 + S-Adenosyl-L-homocysteine (R07775, EC 2.1.1.289). Catalysed by precorrin-6B C5,15-methyltransferase / cobalt-precorrin-6B C5,C15-methyltransferase: cbiE.
Isochorismate => 2-Succinyl-5-enolpyruvyl-6-hydroxy-3-cyclohexene-1-carboxylate. Isochorismate + 2-Oxoglutarate <=> 2-Succinyl-5-enolpyruvyl-6-hydroxy-3-cyclohexene-1-carboxylate + CO2 (R08165, EC 2.2.1.9). Catalysed by 2-succinyl-5-enolpyruvyl-6-hydroxy-3-cyclohexene-1-carboxylate synthase: menD (ACL6C3_00845).
2-Succinyl-5-enolpyruvyl-6-hydroxy-3-cyclohexene-1-carboxylate => (1R,6R)-6-Hydroxy-2-succinylcyclohexa-2,4-diene-1-carboxylate. 2-Succinyl-5-enolpyruvyl-6-hydroxy-3-cyclohexene-1-carboxylate <=> (1R,6R)-6-Hydroxy-2-succinylcyclohexa-2,4-diene-1-carboxylate + Pyruvate (R08166, EC 4.2.99.20). Catalysed by 2-succinyl-6-hydroxy-2,4-cyclohexadiene-1-carboxylate synthase: menH (ACL6C3_02750).
2-Succinylbenzoyl-CoA => 1,4-Dihydroxy-2-naphthoyl-CoA. 2-Succinylbenzoyl-CoA <=> 1,4-Dihydroxy-2-naphthoyl-CoA + H2O (R07263, EC 4.1.3.36). Catalysed by naphthoate synthase: menB (ACL6C3_00890).
2-Carboxy-1,4-naphthoquinone + Phytyl diphosphate => 2-Phytyl-1,4-naphthoquinone. Phytyl diphosphate + 2-Carboxy-1,4-naphthoquinone <=> 2-Phytyl-1,4-naphthoquinone + Diphosphate + CO2 (R12255, EC 2.5.1.130). Catalysed by 2-carboxy-1,4-naphthoquinone phytyltransferase: menA (ACL6C3_29910).
Demethylphylloquinol => Phylloquinol. Demethylphylloquinol + S-Adenosyl-L-methionine <=> Phylloquinol + S-Adenosyl-L-homocysteine (R04994, EC 2.1.1.329). Catalysed by demethylphylloquinol methyltransferase: ubiE (ACL6C3_21010).
Precorrin 3B => Precorrin 4. S-Adenosyl-L-methionine + Precorrin 3B <=> S-Adenosyl-L-homocysteine + Precorrin 4 (R05180, EC 2.1.1.131). Catalysed by cobalt-precorrin 5A hydrolase / cobalt-factor III methyltransferase / precorrin-3B C17-methyltransferase: cobJ.
Precorrin 4 => Precorrin 5. S-Adenosyl-L-methionine + Precorrin 4 <=> S-Adenosyl-L-homocysteine + Precorrin 5 (R05181, EC 2.1.1.133). Catalysed by precorrin-4/cobalt-precorrin-4 C11-methyltransferase: cobM.
Precorrin 6Y => Precorrin 8X. 2 S-Adenosyl-L-methionine + Precorrin 6Y <=> 2 S-Adenosyl-L-homocysteine + Precorrin 8X + CO2 (R05149, EC 2.1.1.132). Catalysed by precorrin-6B C5,15-methyltransferase / cobalt-precorrin-6B C5,C15-methyltransferase: cbiE.
Hydrogenobyrinate a,c diamide => Cob(II)yrinate a,c diamide. Hydrogenobyrinate a,c diamide + Cobalt ion + ATP + H2O <=> Cob(II)yrinate a,c diamide + Orthophosphate + ADP + H+ (R05227, EC 6.6.1.2). Catalysed by cobaltochelatase CobN: cobN (ACL6C3_02250).
Chorismate <=> 4-Hydroxybenzoate. 4-Hydroxybenzoate + Pyruvate <=> Chorismate (R01302, EC 4.1.3.40). Catalysed by chorismate lyase: ACL6C3_16930.
Coproporphyrinogen III => Coproporphyrin III. Coproporphyrinogen III + 3 Oxygen <=> Coproporphyrin III + 3 Hydrogen peroxide (R04178, EC 1.3.3.15). Catalysed by protoporphyrinogen/coproporphyrinogen III oxidase: hemG.
Glycine => Iminoglycine. Glycine + Oxygen <=> Iminoglycine + Hydrogen peroxide (R07463, EC 1.4.3.19). Catalysed by glycine oxidase: thiO (ACL6C3_29790).
7,8-Dihydroneopterin => 6-(Hydroxymethyl)-7,8-dihydropterin. 7,8-Dihydroneopterin <=> Glycolaldehyde + 6-(Hydroxymethyl)-7,8-dihydropterin (R03504, EC 4.1.2.25). Catalysed by 7,8-dihydroneopterin aldolase/epimerase/oxygenase: folB (ACL6C3_15680).
6-(Hydroxymethyl)-7,8-dihydropterin => Dihydropteroate. 6-(Hydroxymethyl)-7,8-dihydropterin + 4-Aminobenzoate <=> Dihydropteroate + H2O (R03066, EC 2.5.1.15). Catalysed by dihydropteroate synthase: folP (ACL6C3_21730).
6-Hydroxymethyl-7,8-dihydropterin diphosphate => Dihydropteroate. 6-Hydroxymethyl-7,8-dihydropterin diphosphate + 4-Aminobenzoate <=> Diphosphate + Dihydropteroate (R03067, EC 2.5.1.15). Catalysed by dihydropteroate synthase: folP.
Pantetheine 4'-phosphate => Dephospho-CoA. ATP + Pantetheine 4'-phosphate <=> Diphosphate + Dephospho-CoA (R03035, EC 2.7.7.3). Catalysed by pantetheine-phosphate adenylyltransferase: coaD (ACL6C3_21840).
L-Glutamine => Carbamoyl phosphate. 2 ATP + L-Glutamine + HCO3- + H2O <=> 2 ADP + Orthophosphate + L-Glutamate + Carbamoyl phosphate (R00575, EC 6.3.5.5). Catalysed by carbamoyl-phosphate synthase large subunit: carB (ACL6C3_03285); carbamoyl-phosphate synthase small subunit: carA (ACL6C3_25935).
N-Carbamoyl-L-aspartate => (S)-Dihydroorotate. (S)-Dihydroorotate + H2O <=> N-Carbamoyl-L-aspartate (R01993, EC 3.5.2.3). Catalysed by dihydroorotase: ACL6C3_01750.
Orotate + 5-Phospho-alpha-D-ribose 1-diphosphate => Orotidine 5'-phosphate. Orotidine 5'-phosphate + Diphosphate <=> Orotate + 5-Phospho-alpha-D-ribose 1-diphosphate (R01870, EC 2.4.2.10). Catalysed by orotate phosphoribosyltransferase: pyrE (ACL6C3_03875).
Orotidine 5'-phosphate => UMP. Orotidine 5'-phosphate <=> UMP + CO2 (R00965, EC 4.1.1.23). Catalysed by orotidine-5'-phosphate decarboxylase: pyrF (ACL6C3_01970).
5-Amino-6-(1-D-ribitylamino)uracil => 5-Amino-5-(4-hydroxybenzyl)-6-(D-ribitylimino)-5,6-dihydrouracil. 5-Amino-6-(1-D-ribitylamino)uracil + L-Tyrosine + S-Adenosyl-L-methionine <=> 5-Amino-5-(4-hydroxybenzyl)-6-(D-ribitylimino)-5,6-dihydrouracil + Iminoglycine + L-Methionine + 5'-Deoxyadenosine (R12161, EC 2.5.1.147). Catalysed by 5-amino-6-(D-ribitylamino)uracil---L-tyrosine 4-hydroxyphenyl transferase: cofH (ACL6C3_11740).
7,8-Diaminononanoate => Dethiobiotin. ATP + 7,8-Diaminononanoate + CO2 <=> ADP + Orthophosphate + Dethiobiotin (R03182, EC 6.3.3.3). Catalysed by dethiobiotin synthetase: bioD.
Dephospho-CoA => CoA. ATP + Dephospho-CoA <=> ADP + CoA (R00130, EC 2.7.1.24). Catalysed by dephospho-CoA kinase: coaE (ACL6C3_18640).
3-Aminopropanal => beta-Alanine. 3-Aminopropanal + NAD+ + H2O <=> beta-Alanine + NADH + H+ (R00904, EC 1.2.1.3). Catalysed by aldehyde dehydrogenase (NAD+): ACL6C3_02100.
gamma-L-Glutamyl-L-cysteine => Glutathione. ATP + gamma-L-Glutamyl-L-cysteine + Glycine <=> ADP + Orthophosphate + Glutathione (R00497, EC 6.3.2.3). Catalysed by glutathione synthase: gshB (ACL6C3_07795).
2,3-Dimethyl-5-phytylquinol <=> gamma-Tocopherol (R07502, EC 5.5.1.24). Catalysed by tocopherol cyclase: ACL6C3_31335.
2-Methyl-6-phytylquinol <=> delta-Tocopherol (R07503, EC 5.5.1.24). Catalysed by tocopherol cyclase: ACL6C3_31335.
GTP => 7,8-Dihydroneopterin 3'-triphosphate. GTP + H2O <=> 7,8-Dihydroneopterin 3'-triphosphate + Formate (R00424, EC 3.5.4.16). Catalysed by GTP cyclohydrolase IA: folE (ACL6C3_18760), folE (ACL6C3_25450).
UDP-glucuronate <=> UDP-D-galacturonate (R01385, EC 5.1.3.6). Catalysed by UDP-glucuronate 4-epimerase: ACL6C3_17800.
Thiamine => 5-(2-Hydroxyethyl)-4-methylthiazole + 4-Amino-5-hydroxymethyl-2-methylpyrimidine. Thiamine + H2O <=> 4-Amino-5-hydroxymethyl-2-methylpyrimidine + 5-(2-Hydroxyethyl)-4-methylthiazole + H+ (R02133, EC 3.5.99.2). Catalysed by thiaminase (transcriptional activator TenA): ACL6C3_15935.
4-Amino-5-hydroxymethyl-2-methylpyrimidine => 4-Amino-2-methyl-5-(phosphooxymethyl)pyrimidine. ATP + 4-Amino-5-hydroxymethyl-2-methylpyrimidine <=> ADP + 4-Amino-2-methyl-5-(phosphooxymethyl)pyrimidine (R03471, EC 2.7.1.49). Catalysed by hydroxymethylpyrimidine/phosphomethylpyrimidine kinase: thiD.
Enzyme N6-(dihydrolipoyl)lysine <=> Enzyme N6-(lipoyl)lysine. Enzyme N6-(dihydrolipoyl)lysine + NAD+ <=> Enzyme N6-(lipoyl)lysine + NADH + H+ (R07618, EC 1.8.1.4). Catalysed by dihydrolipoyl dehydrogenase: lpdA (ACL6C3_10590).
L-Methionine => S-Adenosyl-L-methionine. Orthophosphate + Diphosphate + S-Adenosyl-L-methionine <=> ATP + L-Methionine + H2O (R00177, EC 2.5.1.6). Catalysed by S-adenosylmethionine synthetase: metK (ACL6C3_09350).
Cob(I)alamin => Cobamide coenzyme. ATP + Cob(I)alamin <=> Triphosphate + Cobamide coenzyme (R01492, EC 2.5.1.17). Catalysed by cob(I)alamin adenosyltransferase: cobO.
Octanoic acid => [Lipoyl-carrier protein E2]-N6-octanoyl-L-lysine. ATP + Octanoic acid + Lipoyl-carrier protein E2 <=> [Lipoyl-carrier protein E2]-N6-octanoyl-L-lysine + AMP + Diphosphate (R12429, EC 6.3.1.20). Catalysed by lipoate---protein ligase: ACL6C3_06480.

Other genes on the map:
folK (ACL6C3_01995): 2-amino-4-hydroxy-6-hydroxymethyldihydropteridine diphosphokinase [K00950; EC 2.7.6.3]

Modules complete in this genome:
Adenine ribonucleotide biosynthesis, IMP => ADP,ATP (M00049)
Pantothenate biosynthesis, valine/L-aspartate => pantothenate (M00119)
Coenzyme A biosynthesis, pantothenate => CoA (M00120)
Lipoic acid biosynthesis, plants and bacteria, octanoyl-ACP => dihydrolipoyl-E2/H (M00881)
Biotin biosynthesis, BioU pathway, pimeloyl-ACP/CoA => biotin (M00950)
